Butanoate metabolism in Bacillus thuringiensis serovar kurstaki str. HD73
Subsystem of Path2Models BMID000000142087, a genome-scale metabolic model of Bacillus thuringiensis serovar kurstaki str. HD73. It holds 20 reactions and 34 genes.
The model assigns no subsystems; reactions are grouped by the KEGG pathway of their KEGG reaction, so a group may be only a fragment of its pathway. Arrows are two-way because the pipeline did not curate directions.

1. (S)-3-Hydroxybutanoyl-CoA hydro-lyase, EC 4.2.1.-, 4.2.1.116, 4.2.1.17, 4.2.1.55
   H2O + crotonoyl-CoA(4-) <-> (S)-3-hydroxybutanoyl-CoA(4-)  (intracellular)
   Genes: HD73_4817

2. (S)-3-Hydroxybutanoyl-CoA:NAD+ oxidoreductase, EC 1.1.1.157, 1.1.1.211, 1.1.1.35
   H(+) + NADH(2-) + acetoacetyl-CoA(4-) <-> (S)-3-hydroxybutanoyl-CoA(4-) + NAD(+)  (intracellular)
   Genes: HD73_5374 or HD73_5750

3. (S)-3-Hydroxybutanoyl-CoA:NADP+ oxidoreductase, EC 1.1.1.157, 1.1.1.35
   H(+) + acetoacetyl-CoA(4-) + NADPH <-> (S)-3-hydroxybutanoyl-CoA(4-) + NADP(+)  (intracellular)
   Genes: HD73_5750 or HD73_5374

4. Succinate-semialdehyde:NADP+ oxidoreductase, EC 1.2.1.16, 1.2.1.79
   2 H(+) + succinate(2-) + NADPH <-> 4-oxobutanoate + H2O + NADP(+)  (intracellular)
   Genes: HD73_0368

5. (R)-3-Hydroxybutanoyl-CoA:NADP+ oxidoreductase, EC 1.1.1.36
   H(+) + acetoacetyl-CoA(4-) + NADPH <-> (R)-3-hydroxybutanoyl-CoA(4-) + NADP(+)  (intracellular)
   Genes: HD73_1545

6. R04254, EC 2.3.1.-
   CoA + poly(3-hydroxybutyrate) <-> (R)-3-hydroxybutanoyl-CoA(4-)  (intracellular)
   Genes: HD73_1547

7. Succinate-semialdehyde:NAD+ oxidoreductase, EC 1.2.1.16, 1.2.1.24
   2 H(+) + NADH(2-) + succinate(2-) <-> 4-oxobutanoate + H2O + NAD(+)  (intracellular)
   Genes: HD73_0368

8. (R)-3-Hydroxybutanoate:NAD+ oxidoreductase, EC 1.1.1.30
   (R)-3-hydroxybutanoate + NAD(+) <-> H(+) + NADH(2-) + acetoacetate  (intracellular)
   Genes: HD73_4316

9. (S)-3-hydroxy-3-methylglutaryl-CoA acetoacetate-lyase (acetyl-CoA-forming), EC 4.1.3.4
   acetoacetate + acetyl-CoA(4-) <-> (3S)-3-hydroxy-3-methylglutaryl-CoA(5-)  (intracellular)
   Genes: HD73_3473

10. butanal:NAD+ oxidoreductase (CoA-acylating), EC 1.2.1.10, 1.2.1.57
   H(+) + NADH(2-) + butanoyl-CoA <-> butanal + CoA + NAD(+)  (intracellular)
   Genes: HD73_4679

11. Acetyl-CoA:acetyl-CoA C-acetyltransferase, EC 2.3.1.16, 2.3.1.9
   CoA + acetoacetyl-CoA(4-) <-> 2 acetyl-CoA(4-)  (intracellular)
   Genes: HD73_3901 or HD73_4309 or HD73_5751

12. Acetyl-CoA:formate C-acetyltransferase, EC 1.97.1.4, 2.3.1.54
   CoA + pyruvate <-> acetyl-CoA(4-) + formate  (intracellular)
   Genes: HD73_0578 or HD73_3213 or HD73_3215 or HD73_3216 or HD73_3217 or HD73_4253 or HD73_4254 or HD73_4255 or HD73_4256 or HD73_4465

13. Butanoyl-CoA:acetate CoA-transferase, EC 2.8.3.8
   acetyl-CoA(4-) + butyrate <-> butanoyl-CoA + acetate  (intracellular)
   Genes: HD73_2535

14. Butanoate:CoA ligase (AMP-forming), EC 6.2.1.2, 6.2.1.30
   diphosphate(3-) + AMP + butanoyl-CoA <-> CoA + ATP + butyrate  (intracellular)
   Genes: HD73_2535

15. ATP:butanoate 1-phosphotransferase, EC 2.7.2.7
   ATP + butyrate <-> butanoyl phosphate(2-) + ADP  (intracellular)
   Genes: HD73_4466

16. pyruvate:ferredoxin 2-oxidoreductase (CoA-acetylating), EC 1.2.7.-, 1.2.7.1
   H(+) + CO(2) + reduced ferredoxin + acetyl-CoA(4-) <-> CoA + oxidized ferredoxin + pyruvate  (intracellular)
   Genes: HD73_0578 or HD73_3213 or HD73_3215 or HD73_3216 or HD73_3217 or HD73_4253 or HD73_4254 or HD73_4255 or HD73_4256 or HD73_4465

17. pyruvate:pyruvate acetaldehydetransferase (decarboxylating), EC 2.2.1.6, 4.1.3.18
   H(+) + 2 pyruvate <-> CO(2) + 2-acetyllactate  (intracellular)
   Genes: HD73_1000 or HD73_1627 or HD73_1628 or HD73_2026 or HD73_2027

18. 2-Acetolactate carboxy-lyase, EC 4.1.1.5
   H(+) + 2-acetyllactate <-> CO(2) + (R)-acetoin  (intracellular)
   Genes: HD73_1001

19. L-glutamate 1-carboxy-lyase (4-aminobutanoate-forming), EC 4.1.1.15, 4.1.1.19
   H(+) + L-glutamate <-> CO(2) + 4-aminobutanoate  (intracellular)
   Genes: HD73_3499

20. Succinate:ubiquinone oxidoreductase, EC 1.3.5.1
   succinate(2-) + Ubiquinone <-> Ubiquinol + fumarate(2-)  (intracellular)
   Genes: HD73_4809 or HD73_4810 or HD73_4811